Butanoate metabolism - Legionella pneumophila Lens (serogroup 1)
KEGG pathway lpf00650
Organism: Legionella pneumophila Lens (serogroup 1) (Prokaryotes > Bacteria > other Gammaproteobacteria > Legionella)
Genes are placed on KEGG's reference pathway by orthology. The organism may not use every step.
Class: Metabolism > Carbohydrate metabolism

## Ketone body biosynthesis, acetyl-CoA => acetoacetate/3-hydroxybutyrate/acetone (module M00088, partly present)
(1) Acetyl-CoA <=> Acetoacetyl-CoA. 2 Acetyl-CoA <=> CoA + Acetoacetyl-CoA (R00238, EC 2.3.1.9). Catalysed by acetyl-CoA C-acetyltransferase: lpl1789, lpl1428.
(2) Acetoacetyl-CoA + Acetyl-CoA => (S)-3-Hydroxy-3-methylglutaryl-CoA. Reaction R01978. No gene is listed for this step.
(3) (S)-3-Hydroxy-3-methylglutaryl-CoA => Acetoacetate + Acetyl-CoA. (S)-3-Hydroxy-3-methylglutaryl-CoA <=> Acetyl-CoA + Acetoacetate (R01360, EC 4.1.3.4). Catalysed by hydroxymethylglutaryl-CoA lyase: lpl1794.
(4) Acetoacetate <=> (R)-3-Hydroxybutanoate. (R)-3-Hydroxybutanoate + NAD+ <=> Acetoacetate + NADH + H+ (R01361, EC 1.1.1.30). Catalysed by 3-hydroxybutyrate dehydrogenase: lpl2236.
(5) From the product of step 3: Acetoacetate => Acetone. Acetoacetate <=> Acetone + CO2 (R01366, EC 4.1.1.4). Catalysed by acetoacetate decarboxylase: lpl0708.

## GABA (gamma-Aminobutyrate) shunt (module M00027, partly present)
(1) L-Glutamate => 4-Aminobutanoate. Reaction R00261. No gene is listed for this step.
(2) 4-Aminobutanoate <=> Succinate semialdehyde. 4-Aminobutanoate + 2-Oxoglutarate <=> Succinate semialdehyde + L-Glutamate (R01648, EC 2.6.1.19). Catalysed by 4-aminobutyrate aminotransferase / (S)-3-amino-2-methylpropionate transaminase / 5-aminovalerate transaminase: gabT (lpl0293).
(3) Succinate semialdehyde => Succinate. Succinate semialdehyde + NAD+ + H2O <=> Succinate + NADH + H+ (R00713, EC 1.2.1.16). Catalysed by succinate-semialdehyde dehydrogenase / glutarate-semialdehyde dehydrogenase: lpl1442. Alternatively: Succinate semialdehyde + NADP+ + H2O <=> Succinate + NADPH + H+ (R00714, EC 1.2.1.16, 1.2.1.79). Catalysed by succinate-semialdehyde dehydrogenase / glutarate-semialdehyde dehydrogenase: lpl1442.

## Further reactions
- Acetoacetate => Acetoacetyl-CoA. ATP + Acetoacetate + CoA <=> AMP + Diphosphate + Acetoacetyl-CoA (R01357, EC 6.2.1.16). Catalysed by acetoacetyl-CoA synthetase: lpl1795.
- Propan-2-ol <=> Acetone. Propan-2-ol + NAD+ <=> Acetone + NADH + H+ (R10703, EC 1.1.1.-). Catalysed by alcohol dehydrogenase: lpl2034.
- Succinate <=> Fumarate. Quinone + Succinate <=> Hydroquinone + Fumarate (R02164, EC 1.3.5.1). Catalysed by succinate dehydrogenase flavoprotein subunit: sdhA (lpl0576); succinate dehydrogenase iron-sulfur subunit: sdhB (lpl0577); succinate dehydrogenase cytochrome b subunit: sdhC (lpl0574); succinate dehydrogenase membrane anchor subunit: sdhD (lpl0575).
- Pyruvate => Acetyl-CoA. 2 Reduced ferredoxin + Acetyl-CoA + CO2 + 2 H+ <=> 2 Oxidized ferredoxin + Pyruvate + CoA (R01196, EC 1.2.7.11). Catalysed by 2-oxoglutarate/2-oxoacid ferredoxin oxidoreductase subunit alpha: lpl0976; 2-oxoglutarate/2-oxoacid ferredoxin oxidoreductase subunit beta: lpl0977.
- Butanoyl-CoA => Crotonoyl-CoA. Butanoyl-CoA + FAD <=> FADH2 + Crotonoyl-CoA (R01175, EC 1.3.8.1). Catalysed by butyryl-CoA dehydrogenase: lpl0900.
- Crotonoyl-CoA <=> (S)-3-Hydroxybutanoyl-CoA. (S)-3-Hydroxybutanoyl-CoA <=> Crotonoyl-CoA + H2O (R03026, EC 4.2.1.150, 4.2.1.17). Catalysed by short-chain-enoyl-CoA hydratase: lpl0901; 3-hydroxyacyl-CoA dehydrogenase / enoyl-CoA hydratase / 3-hydroxybutyryl-CoA epimerase: lpl1429.
- (S)-3-Hydroxybutanoyl-CoA <=> Acetoacetyl-CoA. (S)-3-Hydroxybutanoyl-CoA + NAD+ <=> Acetoacetyl-CoA + NADH + H+ (R01975, EC 1.1.1.35). Catalysed by 3-hydroxyacyl-CoA dehydrogenase / enoyl-CoA hydratase / 3-hydroxybutyryl-CoA epimerase: lpl1429; 3-hydroxyacyl-CoA dehydrogenase: lpl1305.
- (S)-3-Hydroxybutanoyl-CoA <=> Acetoacetyl-CoA. (S)-3-Hydroxybutanoyl-CoA + NADP+ <=> Acetoacetyl-CoA + NADPH + H+ (R01976, EC 1.1.1.157). Catalysed by 3-hydroxybutyryl-CoA dehydrogenase: lpl1912.
- (S)-3-Hydroxybutanoyl-CoA <=> (R)-3-Hydroxybutanoyl-CoA (R03276, EC 5.1.2.3). Catalysed by 3-hydroxyacyl-CoA dehydrogenase / enoyl-CoA hydratase / 3-hydroxybutyryl-CoA epimerase: lpl1429.
- (R)-3-Hydroxybutanoyl-CoA <=> Acetoacetyl-CoA. (R)-3-Hydroxybutanoyl-CoA + NADP+ <=> Acetoacetyl-CoA + NADPH + H+ (R01977, EC 1.1.1.36). Catalysed by acetoacetyl-CoA reductase: lpl1056, lpl0603, lpl0604, lpl2305.
- (R)-3-Hydroxybutanoyl-CoA <=> Poly-beta-hydroxybutyrate. n (R)-3-Hydroxybutanoyl-CoA <=> Poly-beta-hydroxybutyrate + n CoA (R04254, EC 2.3.1.304). Catalysed by poly[(R)-3-hydroxyalkanoate] polymerase subunit PhaC: lpl2186, lpl0634.
